One subsystem of 1496.17322.PATRIC.KEGGprot.bhi (csbl/cdifficile_diet_interactions), a genome-scale metabolic model of an organism or community that the file does not name: 15 reactions and 27 genes.
The model file names no subsystems; reactions are grouped by the subsystem or pathway that their identifiers have in BiGG, VMH, KEGG or MetaCyc, so a group may be only a fragment of its pathway.
Identifiers like cdf:CD630_15490 are KEGG genes, often of other species, which seem to stand in for this genome's matching genes.

- L-Tyrosine + 2-Oxoglutarate <-> p-hydroxyphenylpyruvate + L-Glutamate in the cytosol. Tyrosine Transaminase (EC 2.6.1.1, 2.6.1.5, 2.6.1.57), encoded by cdf:CD630_15490 or cdf:CD630_23820 or cdf:CD630_13390 or cdf:CD630_22000 or cdf:CD630_01070 or mdv:C5Q96_00430 or tep:TepRe1_2041 or pdc:CDIF630_03092.
- O2 + p-hydroxyphenylpyruvate -> Homogentisate + CO2 in the cytosol. 4-Hydroxyphenylpyruvate-Dioxygenase-Rxn.E (EC 1.13.11.27), encoded by eta:ETA_15010.
- 2-Polyprenyl-6-methoxy-1,4-benzoquinone + S-Adenosyl-L-methionine <-> 2-Polyprenyl-3-methyl-6-methoxy-1,4-benzoquinone + S-Adenosyl-homocysteine + H+ in the cytosol. R08774 (EC 2.1.1.201), encoded by dly:Dehly_0113 or ppac:PAP_00210 or abat:CFX1CAM_1193.
- 2dmmq7 + S-Adenosyl-L-methionine <-> S-Adenosyl-homocysteine + H+ + mql7 in the cytosol. S-Adenosyl-L-Methione:Demethylmenaquinone Methyltransferase (EC 2.1.1.163), encoded by dly:Dehly_0113 or ppac:PAP_00210 or abat:CFX1CAM_1193.
- Demethylmenaquinol + S-Adenosyl-L-methionine <-> S-Adenosyl-homocysteine + H+ + Menaquinol in the cytosol. S-adenosyl-L-methione:demethylmenaquinol methyltransferase (EC 2.1.1.163), encoded by dly:Dehly_0113 or ppac:PAP_00210 or abat:CFX1CAM_1193.
- 2-Octaprenyl-3-methyl-5-hydroxy-6-methoxy-1,4-benzoquinone + S-Adenosyl-L-methionine <-> Ubiquinone-8 + S-Adenosyl-homocysteine + 3 H+ in the cytosol. R05614 (EC 2.1.1.64), encoded by dmz:X794_02625 or abao:BEQ56_10890 or aft:BBF96_13790 or bhan:CGC63_11090.
- 2-Octaprenyl-6-hydroxyphenol + S-Adenosyl-L-methionine <-> 2-Octaprenyl-6-methoxyphenol + S-Adenosyl-homocysteine + H+ in the cytosol. S-Adenosyl-L-Methionine:3-(All-Trans-Octaprenyl)Benzene-1,2-Diol 2-O-Methyltransferase (EC 2.1.1.222), encoded by dmz:X794_02625 or abao:BEQ56_10890 or aft:BBF96_13790 or bhan:CGC63_11090.
- 3-Polyprenylcatechol + S-Adenosyl-L-methionine <-> 2-Polyprenyl-6-methoxyphenol + S-Adenosyl-homocysteine + H+ in the cytosol. S-Adenosyl-L-Methionine:3-Polyprenylcatechol 1-O-Methyltransferase; (EC 2.1.1.-, 2.1.1.222), encoded by dmz:X794_02625 or abao:BEQ56_10890 or aft:BBF96_13790 or bhan:CGC63_11090.
- 2-Polyprenyl-3-methyl-5-hydroxy-6-methoxy-1,4-benzoquinone + S-Adenosyl-L-methionine <-> Q + S-Adenosyl-homocysteine in the cytosol. R08781 (EC 2.1.1.114, 2.1.1.64), encoded by dmz:X794_02625 or abao:BEQ56_10890 or aft:BBF96_13790 or bhan:CGC63_11090.
- NADH + H+ + mql7 <-> NAD + Menaquinol in the cytosol. Nadh:Menaquinone Oxidoreductase (EC 1.6.5.2), encoded by mhi:Mhar_2273 or cdf:CD630_08100 or rpj:N234_36945 or bbp:BBPR_1114 or dat:HRM2_16600 or dto:TOL2_C35980 or dwd:DSCW_49790 or cdc:CD196_1330.
- 2-Octaprenyl-6-methoxy-1,4-benzoquinone + S-Adenosyl-L-methionine -> 2-Octaprenyl-3-methyl-6-methoxy-1,4-benzoquinone + S-Adenosyl-homocysteine + H+ in the cytosol. rxn03397_c (EC 2.1.1.201), encoded by dly:Dehly_0113 or ppac:PAP_00210 or abat:CFX1CAM_1193.
- Demethylphylloquinone + S-Adenosyl-L-methionine -> Vitamin K1 + S-Adenosyl-homocysteine + H+ in the cytosol. rxn04674 (EC 2.1.1.163), encoded by dly:Dehly_0113 or ppac:PAP_00210 or abat:CFX1CAM_1193.
- delta-Tocopherol + S-Adenosyl-L-methionine -> beta-Tocopherol + S-Adenosyl-homocysteine + H+ in the cytosol. RXN-2562 (EC 2.1.1.95), encoded by plp:Ple7327_2620 or syp:SYNPCC7002_A1791.
- gamma-Tocopherol + S-Adenosyl-L-methionine -> Vitamin E + S-Adenosyl-homocysteine + H+ in the cytosol. S-adenosyl-L-methionine:gamma-tocopherol 5-O-methyltransferase (EC 2.1.1.95), encoded by plp:Ple7327_2620 or syp:SYNPCC7002_A1791.
- 2-Polyprenylphenol + CO2 <-> 4-Hydroxy-3-polyprenylbenzoate + H+ in the cytosol. 4-hydroxy-3-polyprenylbenzoate carboxy-lyase (EC 4.1.1.-), encoded by din:Selin_2041.

Genes: cdf:CD630_15490, cdf:CD630_23820, cdf:CD630_13390, cdf:CD630_22000, cdf:CD630_01070, mdv:C5Q96_00430, tep:TepRe1_2041, pdc:CDIF630_03092, dly:Dehly_0113, ppac:PAP_00210, abat:CFX1CAM_1193, mhi:Mhar_2273, cdf:CD630_08100, rpj:N234_36945, bbp:BBPR_1114, dat:HRM2_16600, dto:TOL2_C35980, dwd:DSCW_49790, cdc:CD196_1330, plp:Ple7327_2620, syp:SYNPCC7002_A1791, din:Selin_2041, dmz:X794_02625, abao:BEQ56_10890, aft:BBF96_13790, bhan:CGC63_11090, eta:ETA_15010

Subsystem: Ubiquinone and other terpenoid-quinone biosynthesis